One subsystem of AGORA2 Streptococcus agalactiae str Gottschalk 31825, a genome-scale metabolic model of Streptococcus agalactiae str Gottschalk 31825, version 2.01: 3 reactions and 1 gene.

reaction | equation | compartment | EC | gene rule | PMID
3-Hydroxy-OPC4-CoA :NAD+ Oxidoreductase | 3-Hydroxy-OPC4-CoA + Nicotinamide adenine dinucleotide ⇌ 3-Oxo-OPC4-CoA + proton + Nicotinamide adenine dinucleotide - reduced | cytosol | - | SAG0213_RS117240 | -
3-Hydroxy-OPC6-CoA:NAD+ Oxidoreductase | 3-Hydroxy-OPC6-CoA + Nicotinamide adenine dinucleotide ⇌ 3-Oxo-OPC6-CoA + proton + Nicotinamide adenine dinucleotide - reduced | cytosol | - | SAG0213_RS117240 | -
3-Hydroxy-OPC8-CoA:NAD+ Oxidoreductase | 3-Hydroxy-OPC8-CoA + Nicotinamide adenine dinucleotide ⇌ 3-Oxo-OPC8-CoA + proton + Nicotinamide adenine dinucleotide - reduced | cytosol | - | SAG0213_RS117240 | -

Subsystem: Fatty acid biosynthesis